Fatty Acid Degradation in Advenella mimigardefordensis DPN7
Subsystem of KBase model GCF_000521505.1, a genome-scale metabolic model of Advenella mimigardefordensis DPN7. It holds 7 reactions and 37 genes.
The model file names no subsystems; reactions are grouped by the subsystem or pathway that their identifiers have in BiGG, VMH, KEGG or MetaCyc, so a group may be only a fragment of its pathway.

reaction | equation | compartment | EC | gene rule | PMID
rxn01451_c0: (S)-3-Hydroxybutanoyl-CoA:NAD+ oxidoreductase | NAD + (S)-3-Hydroxybutyryl-CoA ⇌ NADH + H+ + Acetoacetyl-CoA | cytosol | 1.1.1.211, 1.1.1.35 | MIM_RS13120 and MIM_RS14325 and MIM_RS15135 and MIM_RS06380 and MIM_RS10845 and MIM_RS12435 and MIM_RS08325 | -
rxn00178_c0: Acetyl-CoA:acetyl-CoA C-acetyltransferase | 2 Acetyl-CoA ⇌ CoA + Acetoacetyl-CoA | cytosol | 2.3.1.9 | (MIM_RS11770 and MIM_RS12430 and MIM_RS06385 and MIM_RS00555 and MIM_RS01715 and MIM_RS13115 and MIM_RS11175) or (MIM_RS12430 and MIM_RS06385 and MIM_RS13115 and MIM_RS11175) | -
rxn10011_c0: acyl-CoA dehydrogenase (octanoyl-CoA) | NADH + H+ + (2E)-Octenoyl-CoA → NAD + Octanoyl-CoA | cytosol | - | MIM_RS16485 | -
rxn10014_c0: acyl-CoA dehydrogenase (tetradecanoyl-CoA) | NADH + H+ + (2E)-Tetradecenoyl-CoA → NAD + Myristoyl-CoA | cytosol | - | MIM_RS16485 | -
rxn02345_c0: (S)-3-Hydroxybutanoyl-CoA 3-epimerase | (S)-3-Hydroxybutyryl-CoA ⇌ (R)-3-Hydroxybutanoyl-CoA | cytosol | 5.1.2.3 | MIM_RS13120 and MIM_RS06380 and MIM_RS12435 | -
rxn02167_c0: (S)-3-Hydroxybutanoyl-CoA hydro-lyase | (S)-3-Hydroxybutyryl-CoA ⇌ H2O + Crotonyl-CoA | cytosol | 4.2.1.-, 4.2.1.17, 4.2.1.55 | MIM_RS06730 and MIM_RS13120 and MIM_RS13035 and MIM_RS06380 and MIM_RS01795 and MIM_RS13960 and MIM_RS13025 and MIM_RS10960 and MIM_RS13905 and MIM_RS04450 and MIM_RS07310 and MIM_RS04435 and MIM_RS10970 and MIM_RS10820 and MIM_RS16945 and MIM_RS06350 and MIM_RS19115 and MIM_RS03855 and MIM_RS06630 and MIM_RS20285 and MIM_RS13095 and MIM_RS13085 and MIM_RS10860 and MIM_RS12435 | -
rxn00872_c0: Butanoyl-CoA:oxygen 2-oxidoreductase | Crotonyl-CoA + FADH2 → FAD + H+ + Butyryl-CoA | cytosol | 1.3.3.6, 1.3.8.1, 1.3.99.- | MIM_RS01725 | -